One subsystem of Path2Models BMID000000142824, a genome-scale metabolic model of Neisseria meningitidis serogroup B (strain M01-240149): 43 reactions and 13 genes.
The model assigns no subsystems; reactions are grouped by the KEGG pathway of their KEGG reaction, so a group may be only a fragment of its pathway. Arrows are two-way because the pipeline did not curate directions.

reaction | equation | compartment | EC | gene rule | PMID
R07765 | H(+) + NADH(2-) + (2E)-Octadecenoyl-[acp] ⇌ Octadecanoyl-[acyl-carrier protein] + NAD(+) | intracellular | 1.3.1.93 | NMBM01240149_1748 | -
Hexadecanoyl-[acyl-carrier protein]:malonyl-CoA C-acyltransferase(decarboxylating, oxoacyl- and enoyl-reducing) | H(+) + NADH(2-) + trans-Hexadec-2-enoyl-[acp] ⇌ NAD(+) + palmitoyl-[acyl-carrier protein] | intracellular | 1.3.1.9, 2.3.1.86 | NMBM01240149_1748 | -
R07762 | CO(2) + 3-Oxostearoyl-[acp] + holo-[acyl-carrier protein] ⇌ carboxyacetyl-[acyl-carrier protein] + palmitoyl-[acyl-carrier protein] | intracellular | 2.3.1.179, 2.3.1.199, 2.3.1.41 | NMBM01240149_0484 or NMBM01240149_1864 | -
Hexadecanoyl-[acyl-carrier protein:malonyl-CoA C-acyltransferase(decarboxylating, oxoacyl- and enoyl-reducing and thioester-hydrolysing) | H(+) + trans-Hexadec-2-enoyl-[acp] + NADPH ⇌ NADP(+) + palmitoyl-[acyl-carrier protein] | intracellular | 1.3.1.10, 2.3.1.85 | NMBM01240149_1748 | -
R07763 | H(+) + 3-Oxostearoyl-[acp] + NADPH ⇌ 3-Hydroxyoctadecanoyl-[acp] + NADP(+) | intracellular | 1.1.1.100 | NMBM01240149_0270 | -
R07764 | H2O + (2E)-Octadecenoyl-[acp] ⇌ 3-Hydroxyoctadecanoyl-[acp] | intracellular | 4.2.1.134 | NMBM01240149_1906 | -
(3R)-3-Hydroxypalmitoyl-[acyl-carrier-protein]:NADP+ oxidoreductase | H(+) + 3-oxopalmitoyl-[acyl-carrier protein] + NADPH ⇌ (3R)-3-Hydroxypalmitoyl-[acyl-carrier protein] + NADP(+) | intracellular | 1.1.1.100, 2.3.1.85, 2.3.1.86 | NMBM01240149_0270 | -
(3R)-3-Hydroxypalmitoyl-[acyl-carrier-protein] hydro-lyase | H2O + trans-Hexadec-2-enoyl-[acp] ⇌ (3R)-3-Hydroxypalmitoyl-[acyl-carrier protein] | intracellular | 2.3.1.85, 2.3.1.86, 4.2.1.59, 4.2.1.61 | NMBM01240149_1906 | -
(3R)-3-Hydroxytetradecanoyl-[acyl-carrier-protein]:NADP+ oxidoreductase | H(+) + 3-Oxotetradecanoyl-[acp] + NADPH ⇌ (3R)-3-Hydroxytetradecanoyl-[acyl-carrier protein] + NADP(+) | intracellular | 1.1.1.100, 2.3.1.85, 2.3.1.86 | NMBM01240149_0270 | -
(3R)-3-Hydroxypalmitoyl-[acyl-carrier-protein] hydro-lyase | H2O + trans-Tetradec-2-enoyl-[acp] ⇌ (3R)-3-Hydroxytetradecanoyl-[acyl-carrier protein] | intracellular | 2.3.1.85, 2.3.1.86, 4.2.1.59, 4.2.1.61 | NMBM01240149_1906 | -
(3R)-3-Hydroxydodecanoyl-[acyl-carrier-protein]:NADP+ oxidoreductase | H(+) + 3-Oxododecanoyl-[acp] + NADPH ⇌ (R)-3-Hydroxydodecanoyl-[acp] + NADP(+) | intracellular | 1.1.1.100, 2.3.1.85, 2.3.1.86 | NMBM01240149_0270 | -
(3R)-3-Hydroxybutanoyl-[acyl-carrier-protein] hydro-lyase | H2O + trans-Dodec-2-enoyl-[acp] ⇌ (R)-3-Hydroxydodecanoyl-[acp] | intracellular | 2.3.1.85, 2.3.1.86, 4.2.1.58, 4.2.1.59, 4.2.1.60, 4.2.1.61 | NMBM01240149_1906 | -
(3R)-3-Hydroxydecanoyl-[acyl-carrier-protein]:NADP+ oxidoreductase | H(+) + 3-Oxodecanoyl-[acp] + NADPH ⇌ (3R)-3-Hydroxydecanoyl-[acyl-carrier protein] + NADP(+) | intracellular | 1.1.1.100, 2.3.1.85, 2.3.1.86 | NMBM01240149_0270 | -
(3R)-3-Hydroxybutanoyl-[acyl-carrier-protein] hydro-lyase | H2O + trans-Dec-2-enoyl-[acp] ⇌ (3R)-3-Hydroxydecanoyl-[acyl-carrier protein] | intracellular | 2.3.1.85, 2.3.1.86, 4.2.1.58, 4.2.1.59, 4.2.1.60, 4.2.1.61 | NMBM01240149_1906 | -
(3R)-3-Hydroxyoctanoyl-[acyl-carrier-protein]:NADP+ oxidoreductase | H(+) + 3-Oxooctanoyl-[acp] + NADPH ⇌ (3R)-3-Hydroxyoctanoyl-[acyl-carrier protein] + NADP(+) | intracellular | 1.1.1.100, 2.3.1.85, 2.3.1.86 | NMBM01240149_0270 | -
(3R)-3-Hydroxybutanoyl-[acyl-carrier-protein] hydro-lyase | H2O + trans-Oct-2-enoyl-[acp] ⇌ (3R)-3-Hydroxyoctanoyl-[acyl-carrier protein] | intracellular | 2.3.1.85, 2.3.1.86, 4.2.1.58, 4.2.1.59, 4.2.1.61 | NMBM01240149_1906 | -
(3R)-3-Hydroxyhexanoyl-[acyl-carrier-protein]:NADP+ oxidoreductase | H(+) + 3-Oxohexanoyl-[acp] + NADPH ⇌ (R)-3-Hydroxyhexanoyl-[acp] + NADP(+) | intracellular | 1.1.1.100, 2.3.1.85, 2.3.1.86 | NMBM01240149_0270 | -
(3R)-3-Hydroxybutanoyl-[acyl-carrier-protein] hydro-lyase | H2O + trans-Hex-2-enoyl-[acp] ⇌ (R)-3-Hydroxyhexanoyl-[acp] | intracellular | 2.3.1.85, 2.3.1.86, 4.2.1.58, 4.2.1.59 | NMBM01240149_1906 | -
(3R)-3-Hydroxybutanoyl-[acyl-carrier protein]:NADP+ oxidoreductase | H(+) + acetoacetyl-[acyl-carrier protein] + NADPH ⇌ NADP(+) + (3R)-3-Hydroxybutanoyl-[acyl-carrier protein] | intracellular | 1.1.1.100, 2.3.1.85, 2.3.1.86 | NMBM01240149_0270 | -
(3R)-3-Hydroxybutanoyl-[acyl-carrier-protein] hydro-lyase | H2O + But-2-enoyl-[acyl-carrier protein] ⇌ (3R)-3-Hydroxybutanoyl-[acyl-carrier protein] | intracellular | 4.2.1.58, 4.2.1.59 | NMBM01240149_1906 | -
Tetradecanoyl-[acyl-carrier protein]:malonyl-CoA C-acyltransferase(decarboxylating, oxoacyl- and enoyl-reducing and thioester-hydrolysing) | H(+) + trans-Tetradec-2-enoyl-[acp] + NADPH ⇌ NADP(+) + myristoyl-[acyl-carrier protein] | intracellular | 1.3.1.10, 2.3.1.85 | NMBM01240149_1748 | -
Tetradecanoyl-[acyl-carrier protein]:malonyl-[acyl-carrier-protein] C-acyltransferase (decarboxylating) | CO(2) + 3-oxopalmitoyl-[acyl-carrier protein] + holo-[acyl-carrier protein] ⇌ carboxyacetyl-[acyl-carrier protein] + myristoyl-[acyl-carrier protein] | intracellular | 2.3.1.179, 2.3.1.180, 2.3.1.41, 2.3.1.85, 2.3.1.86 | NMBM01240149_0484 or NMBM01240149_1864 | -
Acyl-[acyl-carrier-protein]:malonyl-[acyl-carrier-protein] C-acyltransferase (decarboxylating) | acetyl-[acyl-carrier protein] + carboxyacetyl-[acyl-carrier protein] ⇌ acetoacetyl-[acyl-carrier protein] + CO(2) + holo-[acyl-carrier protein] | intracellular | 2.3.1.179, 2.3.1.180, 2.3.1.41, 2.3.1.85, 2.3.1.86 | NMBM01240149_0275 or NMBM01240149_0484 or NMBM01240149_1864 | -
acetyl-CoA:[acyl-carrier-protein] S-acetyltransferase | CoA + acetyl-[acyl-carrier protein] ⇌ acetyl-CoA(4-) + holo-[acyl-carrier protein] | intracellular | 2.3.1.179, 2.3.1.180, 2.3.1.38, 2.3.1.41, 2.3.1.85, 2.3.1.86 | NMBM01240149_0275 | -
dodecanoyl-[acyl-carrier-protein]:malonyl-[acyl-carrier-protein] C-acyltransferase (decarboxylating) | CO(2) + 3-Oxotetradecanoyl-[acp] + holo-[acyl-carrier protein] ⇌ carboxyacetyl-[acyl-carrier protein] + a dodecanoyl-[acp] | intracellular | 2.3.1.179, 2.3.1.180, 2.3.1.41, 2.3.1.85, 2.3.1.86 | NMBM01240149_0484 or NMBM01240149_1864 | -
Dodecanoyl-[acyl-carrier protein]:malonyl-CoA C-acyltransferase(decarboxylating, oxoacyl- and enoyl-reducing) | H(+) + NADH(2-) + trans-Dodec-2-enoyl-[acp] ⇌ a dodecanoyl-[acp] + NAD(+) | intracellular | 1.3.1.9, 2.3.1.86 | NMBM01240149_1748 | -
Dodecanoyl-[acyl-carrier protein]: malonyl-CoA C-acyltransferase(decarboxylating, oxoacyl- and enoyl-reducing and thioester-hydrolysing) | H(+) + trans-Dodec-2-enoyl-[acp] + NADPH ⇌ NADP(+) + a dodecanoyl-[acp] | intracellular | 1.3.1.10, 2.3.1.85 | NMBM01240149_1748 | -
Decanoyl-[acyl-carrier protein]:malonyl-CoA C-acyltransferase(decarboxylating, oxoacyl- and enoyl-reducing and thioester-hydrolysing) | H(+) + trans-Dec-2-enoyl-[acp] + NADPH ⇌ decanoyl-[acyl-carrier protein] + NADP(+) | intracellular | 1.3.1.10, 2.3.1.85 | NMBM01240149_1748 | -
Decanoyl-[acyl-carrier protein]:malonyl-[acyl-carrier-protein] C-acyltransferase (decarboxylating) | CO(2) + 3-Oxododecanoyl-[acp] + holo-[acyl-carrier protein] ⇌ decanoyl-[acyl-carrier protein] + carboxyacetyl-[acyl-carrier protein] | intracellular | 2.3.1.179, 2.3.1.180, 2.3.1.41, 2.3.1.85, 2.3.1.86 | NMBM01240149_0484 or NMBM01240149_1864 | -
Decanoyl-[acyl-carrier protein]:malonyl-CoA C-acyltransferase(decarboxylating, oxoacyl- and enoyl-reducing) | H(+) + NADH(2-) + trans-Dec-2-enoyl-[acp] ⇌ decanoyl-[acyl-carrier protein] + NAD(+) | intracellular | 1.3.1.9, 2.3.1.86 | NMBM01240149_1748 | -
Tetradecanoyl-[acyl-carrier protein]:malonyl-CoA C-acyltransferase(decarboxylating, oxoacyl- and enoyl-reducing) | H(+) + NADH(2-) + trans-Tetradec-2-enoyl-[acp] ⇌ myristoyl-[acyl-carrier protein] + NAD(+) | intracellular | 1.3.1.9, 2.3.1.86 | NMBM01240149_1748 | -
Octanoyl-[acyl-carrier protein]:malonyl-CoA C-acyltransferase(decarboxylating, oxoacyl- and enoyl-reducing) | H(+) + NADH(2-) + trans-Oct-2-enoyl-[acp] ⇌ NAD(+) + octanoyl-[acyl-carrier protein] | intracellular | 1.3.1.9, 2.3.1.86 | NMBM01240149_1748 | -
Hexanoyl-[acyl-carrier protein]:malonyl-CoA C-acyltransferase(decarboxylating, oxoacyl- and enoyl-reducing) | H(+) + NADH(2-) + trans-Hex-2-enoyl-[acp] ⇌ Hexanoyl-[acp] + NAD(+) | intracellular | 1.3.1.9, 2.3.1.86 | NMBM01240149_1748 | -
hexanoyl-[acyl-carrier protein]:malonyl-[acyl-carrier-protein] C-acyltransferase (decarboxylating) | CO(2) + 3-Oxooctanoyl-[acp] + holo-[acyl-carrier protein] ⇌ carboxyacetyl-[acyl-carrier protein] + Hexanoyl-[acp] | intracellular | 2.3.1.179, 2.3.1.180, 2.3.1.41, 2.3.1.85, 2.3.1.86 | NMBM01240149_0484 or NMBM01240149_1864 | -
Hexanoyl-[acyl-carrier protein]:oxoacyl- and enoyl-reducing and thioester-hydrolysing) | H(+) + trans-Hex-2-enoyl-[acp] + NADPH ⇌ Hexanoyl-[acp] + NADP(+) | intracellular | 1.3.1.10, 2.3.1.85 | NMBM01240149_1748 | -
Octanoyl-[acyl-carrier protein]:malonyl-CoA C-acyltransferase(decarboxylating, oxoacyl- and enoyl-reducing and thioester-hydrolysing) | H(+) + trans-Oct-2-enoyl-[acp] + NADPH ⇌ NADP(+) + octanoyl-[acyl-carrier protein] | intracellular | 1.3.1.10, 2.3.1.85 | NMBM01240149_1748 | -
Butyryl-[acyl-carrier protein]:malonyl-CoA C-acyltransferase(decarboxylating, oxoacyl- and enoyl-reducing and thioester-hydrolysing) | H(+) + But-2-enoyl-[acyl-carrier protein] + NADPH ⇌ Butyryl-[acp] + NADP(+) | intracellular | 1.3.1.10 | NMBM01240149_1748 | -
butyryl-[acyl-carrier protein]:malonyl-[acyl-carrier-protein] C-acyltransferase (decarboxylating) | CO(2) + 3-Oxohexanoyl-[acp] + holo-[acyl-carrier protein] ⇌ carboxyacetyl-[acyl-carrier protein] + Butyryl-[acp] | intracellular | 2.3.1.179, 2.3.1.180, 2.3.1.41, 2.3.1.85, 2.3.1.86 | NMBM01240149_0484 or NMBM01240149_1864 | -
Butyryl-[acyl-carrier protein]:malonyl-CoA C-acyltransferase(decarboxylating, oxoacyl- and enoyl-reducing) | H(+) + NADH(2-) + But-2-enoyl-[acyl-carrier protein] ⇌ Butyryl-[acp] + NAD(+) | intracellular | 1.3.1.9, 2.3.1.86 | NMBM01240149_1748 | -
Octanoyl-[acyl-carrier protein]:malonyl-[acyl-carrier-protein] C-acyltransferase (decarboxylating) | CO(2) + 3-Oxodecanoyl-[acp] + holo-[acyl-carrier protein] ⇌ carboxyacetyl-[acyl-carrier protein] + octanoyl-[acyl-carrier protein] | intracellular | 2.3.1.179, 2.3.1.180, 2.3.1.41, 2.3.1.85, 2.3.1.86 | NMBM01240149_0484 or NMBM01240149_1864 | -
Malonyl-CoA:[acyl-carrier-protein] S-malonyltransferase | CoA + carboxyacetyl-[acyl-carrier protein] ⇌ malonyl-CoA(5-) + holo-[acyl-carrier protein] | intracellular | 2.3.1.0, 2.3.1.39, 2.3.1.85, 2.3.1.86 | NMBM01240149_0273 | -
Acetyl-CoA:carbon-dioxide ligase (ADP-forming) | H(+) + malonyl-CoA(5-) + ADP + phosphate ⇌ acetyl-CoA(4-) + ATP + bicarbonate | intracellular | 6.4.1.2 | NMBM01240149_0327 or NMBM01240149_0328 or NMBM01240149_0989 or NMBM01240149_1414 | -
Palmitate:CoA ligase (AMP-forming) | diphosphate(3-) + AMP + palmitoyl-CoA ⇌ palmitate + CoA + ATP | intracellular | 6.2.1.12, 6.2.1.3 | NMBM01240149_0626 or NMBM01240149_0875 | -

Genes: NMBM01240149_1748, NMBM01240149_1906, NMBM01240149_0484, NMBM01240149_1864, NMBM01240149_0270, NMBM01240149_0275, NMBM01240149_0273, NMBM01240149_0626, NMBM01240149_0875, NMBM01240149_0327, NMBM01240149_0328, NMBM01240149_0989, NMBM01240149_1414

Subsystem: Fatty acid biosynthesis